KBase model GCF_001483845.1: Pyruvate metabolism
Organism: Campylobacter coli
5 reactions and 4 genes.
The model file names no subsystems; reactions are grouped by the subsystem or pathway that their identifiers have in BiGG, VMH, KEGG or MetaCyc, so a group may be only a fragment of its pathway.

1. (S)-lactaldehyde:NAD+ oxidoreductase (rxn01053_c0), EC 1.2.1.-, 1.2.1.21, 1.2.1.22
   H2O + NAD + L-Lactaldehyde ⇌ NADH + 2 H+ + L-Lactate  (cytosol)
   Genes: ATE51_RS07955
   KEGG R01446

2. (S)-Lactate:ferricytochrome-c 2-oxidoreductase (rxn00145_c0), EC 1.1.2.3
   2 Cytochrome c3+ + L-Lactate ⇌ Pyruvate + 2 H+ + 2 Cytochrome c2+  (cytosol)
   Genes: ATE51_RS03160
   KEGG R00196

3. acetyl-CoA:glyoxylate C-acetyltransferase (thioester-hydrolysing, carboxymethyl-forming) (rxn00330_c0), EC 2.3.3.9, 4.1.3.2
   H2O + Acetyl-CoA + Glyoxalate → CoA + H+ + L-Malate  (cytosol)
   KEGG R00472

4. (S)-Malate:(acceptor) oxidoreductase (rxn00935_c0), EC 1.1.5.4
   FAD + H+ + L-Malate ⇌ Oxaloacetate + FADH2  (cytosol)
   Genes: ATE51_RS08465
   KEGG R01257

5. (S)-Malate:NADP+ oxidoreductase(oxaloacetate-decarboxylating) (rxn00161_c0), EC 1.1.1.40
   NADP + L-Malate → NADPH + CO2 + Pyruvate  (cytosol)
   Genes: ATE51_RS02460
   KEGG R00216

Genes: ATE51_RS08465, ATE51_RS03160, ATE51_RS07955, ATE51_RS02460